glycogen degradation II in an organism or community that the file does not name
Subsystem of DF (cumbof/muODE), a genome-scale metabolic model of an organism or community that the file does not name. It holds 57 reactions and 7 genes.

1. ATP:D-fructose 6-phosphotransferase (rxn00547_c0), EC 2.7.1.1, 2.7.1.2
   ATP + D-Fructose -> H+ + ADP + D-fructose-6-phosphate  (cytosol)
   Genes: CP102279_1_1809

2. ITP:D-fructose 6-phosphotransferase (rxn00635_c0), EC 2.7.1.1, 2.7.1.2
   ITP + D-Fructose -> H+ + IDP + D-fructose-6-phosphate  (cytosol)
   Genes: CP102279_1_1809

3. D-Ribose 1,5-phosphomutase (rxn00778_c0), EC 5.4.2.7
   Ribose 1-phosphate <-> ribose-5-phosphate  (cytosol)
   Genes: CP102279_1_2653 or CP102279_1_91

4. dATP:D-fructose 6-phosphotransferase (rxn00842_c0), EC 2.7.1.1, 2.7.1.2
   D-Fructose + dATP -> H+ + D-fructose-6-phosphate + dADP  (cytosol)
   Genes: CP102279_1_1809

5. ATP:D-mannose 6-phosphotransferase (rxn00975_c0), EC 2.7.1.1, 2.7.1.2
   ATP + D-Mannose -> H+ + ADP + D-mannose-6-phosphate  (cytosol)
   Genes: CP102279_1_1809

6. ITP:D-mannose 6-phosphotransferase (rxn00976_c0), EC 2.7.1.1, 2.7.1.2
   ITP + D-Mannose -> H+ + IDP + D-mannose-6-phosphate  (cytosol)
   Genes: CP102279_1_1809

7. dATP:D-mannose 6-phosphotransferase (rxn00978_c0), EC 2.7.1.1, 2.7.1.2
   dATP + D-Mannose -> H+ + dADP + D-mannose-6-phosphate  (cytosol)
   Genes: CP102279_1_1809

8. ATP:beta-D-glucose 6-phosphotransferase (rxn01169_c0), EC 2.7.1.1, 2.7.1.2
   ATP + beta-D-Glucose -> H+ + ADP + beta-D-Glucose 6-phosphate  (cytosol)
   Genes: CP102279_1_1809

9. alpha-D-glucose 1,6-phosphomutase (rxn12204_c0), EC 5.4.2.2
   Glucose-1-phosphate <-> beta-D-Glucose 6-phosphate  (cytosol)
   Genes: CP102279_1_2653

10. ATP:D-glucosamine 6-phosphotransferase (rxn01439_c0), EC 2.7.1.1, 2.7.1.2
   ATP + GLUM -> H+ + ADP + D-Glucosamine phosphate  (cytosol)
   Genes: CP102279_1_1809

11. ITP:D-glucosamine 6-phosphotransferase (rxn01442_c0), EC 2.7.1.1, 2.7.1.2
   ITP + GLUM -> H+ + IDP + D-Glucosamine phosphate  (cytosol)
   Genes: CP102279_1_1809

12. dATP:D-glucosamine 6-phosphotransferase (rxn01443_c0), EC 2.7.1.1, 2.7.1.2
   dATP + GLUM -> H+ + D-Glucosamine phosphate + dADP  (cytosol)
   Genes: CP102279_1_1809

13. ATP:D-hexose 6-phosphotransferase (rxn02042_c0), EC 2.7.1.1, 2.7.1.2
   ATP + D-Hexose -> ADP + D-Hexose 6-phosphate  (cytosol)
   Genes: CP102279_1_1809

14. ITP:D-hexose 6-phosphotransferase (rxn02043_c0), EC 2.7.1.1, 2.7.1.2
   ITP + D-Hexose -> IDP + D-Hexose 6-phosphate  (cytosol)
   Genes: CP102279_1_1809

15. dATP:D-hexose 6-phosphotransferase (rxn02044_c0), EC 2.7.1.1, 2.7.1.2
   dATP + D-Hexose -> dADP + D-Hexose 6-phosphate  (cytosol)
   Genes: CP102279_1_1809

16. ATP:D-hexose 6-phosphotransferase (rxn02057_c0), EC 2.7.1.1, 2.7.1.2
   ATP + Sorbitol -> H+ + ADP + Sorbitol 6-phosphate  (cytosol)
   Genes: CP102279_1_1809

17. ITP:D-hexose 6-phosphotransferase (rxn02059_c0), EC 2.7.1.1, 2.7.1.2
   ITP + Sorbitol -> H+ + IDP + Sorbitol 6-phosphate  (cytosol)
   Genes: CP102279_1_1809

18. dATP:D-hexose 6-phosphotransferase (rxn02060_c0), EC 2.7.1.1, 2.7.1.2
   dATP + Sorbitol -> H+ + dADP + Sorbitol 6-phosphate  (cytosol)
   Genes: CP102279_1_1809

19. alpha-D-Hexose 1-phosphate 1,6-phosphomutase (rxn02379_c0), EC 5.4.2.2
   alpha-D-Hexose 1-phosphate <-> alpha-D-Hexose 6-phosphate  (cytosol)
   Genes: CP102279_1_2653

20. Dextrin 6-alpha-D-glucanohydrolase (rxn06094_c0), EC 3.2.1.33, 2.4.1.25
   H2O + Starch -> D-Glucose + Amylose  (cytosol)
   Genes: CP102279_1_1475 or CP102279_1_2582

21. ATP:D-glucose 6-phosphotransferase (rxn00216_c0), EC 2.7.1.1, 2.7.1.2
   D-Glucose + ATP -> H+ + ADP + D-glucose-6-phosphate  (cytosol)
   Genes: CP102279_1_1809

22. alpha-D-Glucose 1-phosphate 1,6-phosphomutase (rxn00704_c0), EC 5.4.2.2
   Glucose-1-phosphate <-> D-glucose-6-phosphate  (cytosol)
   Genes: CP102279_1_2653

23. ITP:D-glucose 6-phosphotransferase (rxn00518_c0), EC 2.7.1.1, 2.7.1.2
   D-Glucose + ITP -> H+ + D-glucose-6-phosphate + IDP  (cytosol)
   Genes: CP102279_1_1809

24. dATP:D-glucose 6-phosphotransferase (rxn00841_c0), EC 2.7.1.1, 2.7.1.2
   D-Glucose + dATP -> H+ + D-glucose-6-phosphate + dADP  (cytosol)
   Genes: CP102279_1_1809

25. Amylomaltase (maltotriose) (rxn08126_c0), EC 2.4.1.25
   Maltose + Amylotriose <-> D-Glucose + Maltotetraose  (cytosol)
   Genes: CP102279_1_1475 or CP102279_1_2582

26. Amylomaltase (maltotetraose) (rxn08127_c0), EC 2.4.1.25
   Maltose + Maltotetraose <-> D-Glucose + Maltopentaose  (cytosol)
   Genes: CP102279_1_1475 or CP102279_1_2582

27. Amylomaltase (maltopentaose) (rxn08128_c0), EC 2.4.1.25
   Maltose + Maltopentaose <-> D-Glucose + Maltohexaose  (cytosol)
   Genes: CP102279_1_1475 or CP102279_1_2582

28. Amylomaltase (maltohexaose) (rxn08129_c0), EC 2.4.1.25
   Maltose + Maltohexaose <-> D-Glucose + Maltoheptaose  (cytosol)
   Genes: CP102279_1_1475 or CP102279_1_2582

29. 1,4-alpha-D-Glucan:orthophosphate alpha-D-glucosyltransferase (rxn06096_c0), EC 2.4.1.1
   Phosphate + Starch -> Glucose-1-phosphate + Amylose  (cytosol)
   Genes: CP102279_1_1474 or CP102279_1_2880

30. glycogen phosphorylase (rxn10363_c0), EC 2.4.1.1
   Phosphate + branching glycogen <-> Glucose-1-phosphate + glycogen(n-1)branch  (cytosol)
   Genes: CP102279_1_1474 or CP102279_1_2880

31. ITP:D-glucose 6-phosphotransferase (rxn15059_c0), EC 2.7.1.1, 2.7.1.2
   ITP + beta-D-Glucose -> H+ + IDP + beta-D-Glucose 6-phosphate  (cytosol)
   Genes: CP102279_1_1809

32. ATP:D-fructose 6-phosphotransferase (rxn15081_c0), EC 2.7.1.1, 2.7.1.2
   ATP + D-Fructose -> H+ + ADP + 6-O-phosphonato-beta-D-fructofuranose  (cytosol)
   Genes: CP102279_1_1809

33. ITP:D-fructose 6-phosphotransferase (rxn15084_c0), EC 2.7.1.1, 2.7.1.2
   ITP + D-Fructose -> H+ + IDP + 6-O-phosphonato-beta-D-fructofuranose  (cytosol)
   Genes: CP102279_1_1809

34. D-Ribose 1,5-phosphomutase (rxn15115_c0), EC 5.4.2.7
   Ribose 1-phosphate <-> alpha-D-Ribose 5-phosphate  (cytosol)
   Genes: CP102279_1_2653 or CP102279_1_91

35. dATP:D-glucose 6-phosphotransferase (rxn15149_c0), EC 2.7.1.1, 2.7.1.2
   dATP + beta-D-Glucose -> H+ + dADP + beta-D-Glucose 6-phosphate  (cytosol)
   Genes: CP102279_1_1809

36. dATP:D-fructose 6-phosphotransferase (rxn15150_c0), EC 2.7.1.1, 2.7.1.2
   D-Fructose + dATP -> H+ + dADP + 6-O-phosphonato-beta-D-fructofuranose  (cytosol)
   Genes: CP102279_1_1809

37. ATP:D-mannose 6-phosphotransferase (rxn15173_c0), EC 2.7.1.1, 2.7.1.2
   ATP + ALPHA-D-MANNOSE -> H+ + ADP + D-mannose-6-phosphate  (cytosol)
   Genes: CP102279_1_1809

38. ATP:D-mannose 6-phosphotransferase (rxn15174_c0), EC 2.7.1.1, 2.7.1.2
   ATP + beta-D-Mannose -> H+ + ADP + D-mannose-6-phosphate  (cytosol)
   Genes: CP102279_1_1809

39. ITP:D-mannose 6-phosphotransferase (rxn15175_c0), EC 2.7.1.1, 2.7.1.2
   ITP + ALPHA-D-MANNOSE -> H+ + IDP + D-mannose-6-phosphate  (cytosol)
   Genes: CP102279_1_1809

40. ITP:D-mannose 6-phosphotransferase (rxn15176_c0), EC 2.7.1.1, 2.7.1.2
   ITP + beta-D-Mannose -> H+ + IDP + D-mannose-6-phosphate  (cytosol)
   Genes: CP102279_1_1809

41. dATP:D-mannose 6-phosphotransferase (rxn15180_c0), EC 2.7.1.1, 2.7.1.2
   dATP + ALPHA-D-MANNOSE -> H+ + dADP + D-mannose-6-phosphate  (cytosol)
   Genes: CP102279_1_1809

42. dATP:D-mannose 6-phosphotransferase (rxn15181_c0), EC 2.7.1.1, 2.7.1.2
   dATP + beta-D-Mannose -> H+ + dADP + D-mannose-6-phosphate  (cytosol)
   Genes: CP102279_1_1809

43. ATP:D-glucosamine 6-phosphotransferase (rxn15284_c0), EC 2.7.1.1, 2.7.1.2
   ATP + beta-D-Glucosamine -> H+ + ADP + D-Glucosamine phosphate  (cytosol)
   Genes: CP102279_1_1809

44. ITP:D-glucosamine 6-phosphotransferase (rxn15287_c0), EC 2.7.1.1, 2.7.1.2
   ITP + beta-D-Glucosamine -> H+ + IDP + D-Glucosamine phosphate  (cytosol)
   Genes: CP102279_1_1809

45. dATP:D-glucosamine 6-phosphotransferase (rxn15288_c0), EC 2.7.1.1, 2.7.1.2
   dATP + beta-D-Glucosamine -> H+ + D-Glucosamine phosphate + dADP  (cytosol)
   Genes: CP102279_1_1809

46. ATP:D-fructose 6-phosphotransferase (rxn15435_c0), EC 2.7.1.1, 2.7.1.2
   ATP + FRUCTOSE -> H+ + ADP + 6-O-phosphonato-beta-D-fructofuranose  (cytosol)
   Genes: CP102279_1_1809

47. R06158 (rxn15590_c0), EC 3.2.1.33, 2.4.1.25
   H2O + Dextrin -> Amylose + ALPHA-D-GLUCOSE  (cytosol)
   Genes: CP102279_1_1475 or CP102279_1_2582

48. ITP:D-glucose 6-phosphotransferase (rxn15058_c0), EC 2.7.1.1, 2.7.1.2
   ITP + ALPHA-D-GLUCOSE -> H+ + IDP + 6-O-phosphonato-alpha-D-glucopyranose  (cytosol)
   Genes: CP102279_1_1809

49. dATP:D-glucose 6-phosphotransferase (rxn15148_c0), EC 2.7.1.1, 2.7.1.2
   dATP + ALPHA-D-GLUCOSE -> H+ + dADP + 6-O-phosphonato-alpha-D-glucopyranose  (cytosol)
   Genes: CP102279_1_1809

50. ATP:alpha-D-glucose 6-phosphotransferase (rxn15249_c0), EC 2.7.1.1, 2.7.1.2
   ATP + ALPHA-D-GLUCOSE -> H+ + ADP + 6-O-phosphonato-alpha-D-glucopyranose  (cytosol)
   Genes: CP102279_1_1809

51. R06185 (rxn15594_c0), EC 2.4.1.1
   Phosphate + Dextrin -> Glucose-1-phosphate + Amylose  (cytosol)
   Genes: CP102279_1_1474 or CP102279_1_2880

52. gamma-amylase (exo, acting on n=27 starch) (rxn90038_c0), EC 3.2.1.3
   26 H2O + starch (n=27, 3xalpha1-6, 23xalpha1-4)-e0 -> 27 D-Glucose  (extracellular space)

53. gamma-amylase (exo, acting on maltotridecaose) (rxn90039_c0), EC 3.2.1.3
   Maltotridecaose-e0 + 12 H2O -> 13 D-Glucose  (extracellular space)

54. gamma-amylase (exo, acting on Maltoundecaose) (rxn90040_c0), EC 3.2.1.3
   10 H2O + Maltoundecaose-e0 -> 11 D-Glucose  (extracellular space)

55. gamma-amylase (exo, acting on Maltooctaose) (rxn90041_c0), EC 3.2.1.3
   7 H2O + Maltooctaose-e0 -> 8 D-Glucose  (extracellular space)

56. gamma-amylase (exo, acting on Maltohexaose) (rxn90042_c0), EC 3.2.1.3
   5 H2O + Maltohexaose-e0 -> 6 D-Glucose  (extracellular space)

57. gamma-amylase (exo, acting on n=19 starch) (rxn90045_c0), EC 3.2.1.3
   18 H2O + starch (n=19, 3xalpha1-6, 15xalpha1-4)-e0 -> 19 D-Glucose  (extracellular space)